Pathway: Metabolic pathways - Streptomyces glaucescens (part 8 of 9)
KEGG pathway sgu01100
Organism: Streptomyces glaucescens (Prokaryotes > Bacteria > Actinomycetota > Streptomyces)
Projected from a reference pathway through KEGG orthologs, so not all of it need apply to this organism.

## Further reactions
  5-Dehydro-4-deoxy-D-glucarate <=> 2,5-Dioxopentanoate. 5-Dehydro-4-deoxy-D-glucarate <=> 2,5-Dioxopentanoate + H2O + CO2 (R02279, EC 4.2.1.41). Catalysed by 5-dehydro-4-deoxyglucarate dehydratase: SGLAU_08495.
  D-Glucarate <=> 2-Dehydro-3-deoxy-D-glucarate. D-Glucarate <=> 2-Dehydro-3-deoxy-D-glucarate + H2O (R08056, EC 4.2.1.40). Catalysed by glucarate dehydratase: gudD.
  L-Xylulose <=> L-Xylulose 1-phosphate. ATP + L-Xylulose <=> ADP + L-Xylulose 1-phosphate (R01902, EC 2.7.1.5). Catalysed by rhamnulokinase: SGLAU_29780.
  O-Succinyl-L-homoserine <=> 2-Oxobutanoate. O-Succinyl-L-homoserine + H2O <=> 2-Oxobutanoate + Succinate + Ammonia (R00999, EC 2.5.1.48). Catalysed by cystathionine gamma-synthase: metB.
  O-Succinyl-L-homoserine <=> L-Homocysteine. O-Succinyl-L-homoserine + Hydrogen sulfide <=> L-Homocysteine + Succinate (R01288, EC 2.5.1.48). Catalysed by cystathionine gamma-synthase: metB.
  Indole-3-acetaldehyde <=> Indole-3-acetate. Indole-3-acetaldehyde + NAD+ + H2O <=> Indole-3-acetate + NADH + H+ (R02678, EC 1.2.1.3). Catalysed by aldehyde dehydrogenase (NAD+): dhaS, SGLAU_18730, SGLAU_21165.
  (Indol-3-yl)acetamide <=> Indole-3-acetate. (Indol-3-yl)acetamide + H2O <=> Indole-3-acetate + Ammonia (R03096, EC 3.5.1.4). Catalysed by amidase: SGLAU_29180, amiA2.
  L-Formylkynurenine <=> Formylanthranilate. L-Formylkynurenine + H2O <=> Formylanthranilate + L-Alanine (R03936, EC 3.7.1.3). Catalysed by kynureninase: kynU.
  Anthranilate <=> L-Kynurenine. L-Kynurenine + H2O <=> Anthranilate + L-Alanine (R00987, EC 3.7.1.3). Catalysed by kynureninase: kynU.
  3-Hydroxyanthranilate <=> Cinnavalininate. 2 3-Hydroxyanthranilate + 4 Oxygen <=> Cinnavalininate + 2 Superoxide + 2 Hydrogen peroxide + 2 H+ (R02670, EC 1.11.1.21, 1.11.1.6). Catalysed by catalase: katE (SGLAU_02225), bca (SGLAU_22380), katA (SGLAU_26690); catalase-peroxidase: katG, katG1.
  Nicotinate D-ribonucleotide <=> Nicotinate. Nicotinate D-ribonucleotide + Diphosphate + ADP + Orthophosphate <=> Nicotinate + 5-Phospho-alpha-D-ribose 1-diphosphate + ATP + H2O + H+ (R01724, EC 6.3.4.21). Catalysed by nicotinate phosphoribosyltransferase: pncB1 (SGLAU_13205).
  Nicotinate <=> Nicotinamide. Nicotinamide + H2O <=> Nicotinate + Ammonia (R01268, EC 3.5.1.19). Catalysed by nicotinamidase/pyrazinamidase: SGLAU_13210.
  Nicotinate D-ribonucleotide <=> Deamino-NAD+. Deamino-NAD+ + H2O <=> AMP + Nicotinate D-ribonucleotide (R03004, EC 3.6.1.22). Catalysed by NAD+ diphosphatase: SGLAU_22255.
  Nicotinate D-ribonucleotide <=> Nicotinate D-ribonucleoside. Nicotinate D-ribonucleotide + H2O <=> Nicotinate D-ribonucleoside + Orthophosphate (R03346, EC 3.1.3.5). Catalysed by 5'-nucleotidase: SGLAU_15950; 5'-nucleotidase: nagD.
  Nicotinate D-ribonucleoside <=> Nicotinate. Nicotinate D-ribonucleoside + Orthophosphate <=> Nicotinate + alpha-D-Ribose 1-phosphate + H+ (R02295, EC 2.4.2.1). Catalysed by purine-nucleoside phosphorylase: punA.
  NAD+ <=> NADP+. ATP + NAD+ <=> ADP + NADP+ (R00104, EC 2.7.1.23). Catalysed by NAD+ kinase: ppnK2 (SGLAU_07865).
  NAD+ <=> Nicotinamide. NAD+ + Histone N6-acetyl-L-lysine + H2O <=> Nicotinamide + Histone-L-lysine + O-Acetyl-ADP-ribose + H+ (R10633, EC 2.3.1.286). Catalysed by NAD-dependent protein deacetylase/lipoamidase: cobB2 (SGLAU_27200).
  NAD+ <=> Nicotinamide. NAD+ + Protein N6-acetyl-L-lysine + H2O <=> Nicotinamide + Protein lysine + O-Acetyl-ADP-ribose + H+ (R10634, EC 2.3.1.286). Catalysed by NAD-dependent protein deacetylase/lipoamidase: cobB2.
  dGDP <=> dGTP. dGTP + Pyruvate <=> dGDP + Phosphoenolpyruvate (R01858, EC 2.7.1.40). Catalysed by pyruvate kinase: pyk1, pyk2.
  dGDP <=> dGMP. ATP + dGMP <=> ADP + dGDP (R02090, EC 2.7.4.8). Catalysed by guanylate kinase: gmk.
  dCDP <=> dCMP. ATP + dCMP <=> ADP + dCDP (R01665, EC 2.7.4.25). Catalysed by CMP/dCMP kinase: cmk.
  Links Enzyme N6-(lipoyl)lysine + 4-Methyl-2-oxopentanoate and [Dihydrolipoyllysine-residue (2-methylpropanoyl)transferase] S-(3-methylbutanoyl)dihydrolipoyllysine. 4-Methyl-2-oxopentanoate + Enzyme N6-(lipoyl)lysine <=> [Dihydrolipoyllysine-residue (2-methylpropanoyl)transferase] S-(3-methylbutanoyl)dihydrolipoyllysine + CO2 (R01702, EC 1.2.4.4). Catalysed by 2-oxoisovalerate dehydrogenase E1 component subunit alpha: bkdA, SGLAU_17575; 2-oxoisovalerate dehydrogenase E1 component subunit beta: bkdB, pdhB.
  1,4-beta-D-Mannan <=> D-Mannose. 1,4-beta-D-Mannan + (n-1) H2O <=> n D-Mannose (R01332, EC 3.2.1.78). Catalysed by mannan endo-1,4-beta-mannosidase: SGLAU_25530, SGLAU_28405.
  L-Alanine <=> Pyruvate. L-Alanine + NAD+ + H2O <=> Pyruvate + Ammonia + NADH + H+ (R00396, EC 1.4.1.1). Catalysed by alanine dehydrogenase: ald (SGLAU_07815).
  L-Alanine <=> D-Alanine (R00401, EC 5.1.1.1). Catalysed by alanine racemase: alr (SGLAU_20345).
  L-Citrulline <=> L-Arginine. L-Arginine + H2O <=> L-Citrulline + Ammonia (R00552, EC 3.5.3.6). Catalysed by arginine deiminase: arcA (SGLAU_25590).
  N(omega)-Hydroxyarginine <=> Nitric oxide. 2 N(omega)-Hydroxyarginine + Reduced flavodoxin + 2 Oxygen <=> 2 L-Citrulline + 2 Nitric oxide + Oxidized flavodoxin + 2 H2O (R11713, EC 1.14.14.47). Catalysed by nitric-oxide synthase, bacterial: SGLAU_31445.
  4-Guanidinobutanamide <=> 4-Guanidinobutanoate. 4-Guanidinobutanamide + H2O <=> 4-Guanidinobutanoate + Ammonia (R03180, EC 3.5.1.4). Catalysed by amidase: SGLAU_29180, amiA2.
  4-Guanidinobutanoate <=> 4-Aminobutanoate. L-Arginine + 4-Aminobutanoate <=> L-Ornithine + 4-Guanidinobutanoate (R01989, EC 2.1.4.1). Catalysed by glycine amidinotransferase: strB2, SGLAU_27745.
  D-Arginine <=> 5-Guanidino-2-oxopentanoate. D-Arginine + H2O + Oxygen <=> 5-Guanidino-2-oxopentanoate + Ammonia + Hydrogen peroxide (R02923, EC 1.4.3.3). Catalysed by D-amino-acid oxidase: SGLAU_28175.
  L-Arginine <=> N(omega)-Hydroxyarginine. 2 L-Arginine + 2 Reduced flavodoxin + 2 Oxygen <=> 2 N(omega)-Hydroxyarginine + 2 Oxidized flavodoxin + 2 H2O (R11712, EC 1.14.14.47). Catalysed by nitric-oxide synthase, bacterial: SGLAU_31445.
  L-Citrulline <=> L-Arginine. 2 L-Arginine + 3 Reduced flavodoxin + 4 Oxygen <=> 2 L-Citrulline + 2 Nitric oxide + 3 Oxidized flavodoxin + 4 H2O (R11711, EC 1.14.14.47). Catalysed by nitric-oxide synthase, bacterial: SGLAU_31445.
  Indole <=> L-Tryptophan. L-Serine + Indole <=> L-Tryptophan + H2O (R00674, EC 4.2.1.20). Catalysed by tryptophan synthase alpha chain: trpA; tryptophan synthase beta chain: trpB.
  Pyridoxal phosphate <=> Pyridoxamine phosphate. Pyridoxamine phosphate + H2O + Oxygen <=> Pyridoxal phosphate + Ammonia + Hydrogen peroxide (R00277, EC 1.4.3.5). Catalysed by pyridoxamine 5'-phosphate oxidase: pdxH2, pdxH.
  D-Gluconic acid <=> 6-Phospho-D-gluconate. ATP + D-Gluconic acid <=> ADP + 6-Phospho-D-gluconate (R01737, EC 2.7.1.12). Catalysed by gluconokinase: SGLAU_07350.
  O-Phospho-L-serine <=> L-Cysteine. O-Phospho-L-serine + Hydrogen sulfide <=> L-Cysteine + Orthophosphate (R07274, EC 2.5.1.47). Catalysed by cysteine synthase: SGLAU_03730.
  Tryptamine <=> Indole-3-acetaldehyde. Tryptamine + H2O + Oxygen <=> Indole-3-acetaldehyde + Ammonia + Hydrogen peroxide (R02173, EC 1.4.3.4). Catalysed by monoamine oxidase: SGLAU_30855.
  3-Hydroxy-9,10-secoandrosta-1,3,5(10)-triene-9,17-dione <=> 3,4-Dihydroxy-9,10-secoandrosta-1,3,5(10)-triene-9,17-dione. 3-Hydroxy-9,10-secoandrosta-1,3,5(10)-triene-9,17-dione + Reduced FMN + Oxygen <=> 3,4-Dihydroxy-9,10-secoandrosta-1,3,5(10)-triene-9,17-dione + FMN + H2O (R09819, EC 1.14.14.12). Catalysed by 3-hydroxy-9,10-secoandrosta-1,3,5(10)-triene-9,17-dione monooxygenase reductase component: SGLAU_28995.
  Thymine <=> Thymidine. Thymidine + Orthophosphate <=> Thymine + 2-Deoxy-D-ribose 1-phosphate (R01570, EC 2.4.2.4). Catalysed by thymidine phosphorylase: deoA (SGLAU_21065).
  Thymidine <=> dTMP. ATP + Thymidine <=> ADP + dTMP (R01567, EC 2.7.1.21). Catalysed by thymidine kinase: tdk (SGLAU_25195).
  dTTP <=> dTMP. dTTP + H2O <=> dTMP + Diphosphate (R11323, EC 3.6.1.-). Catalysed by nucleoside triphosphate pyrophosphatase: SGLAU_21215.
  Thymidine <=> dTMP. dTMP + H2O <=> Thymidine + Orthophosphate (R01569, EC 3.1.3.5). Catalysed by 5'-nucleotidase: SGLAU_15950; 5'-nucleotidase: nagD.
  7,8-Diaminononanoate <=> 8-Amino-7-(carboxyamino)nonanoate. 7,8-Diaminononanoate + CO2 <=> 8-Amino-7-(carboxyamino)nonanoate (R12933, EC 6.3.3.3). Catalysed by dethiobiotin synthetase: bioD.
  3-Hydroxypimeloyl-CoA <=> 3-Oxopimeloyl-CoA. 3-Hydroxypimeloyl-CoA + NAD+ <=> 3-Oxopimeloyl-CoA + NADH + H+ (R05305, EC 1.1.1.35). Catalysed by 3-hydroxyacyl-CoA dehydrogenase / enoyl-CoA hydratase / 3-hydroxybutyryl-CoA epimerase: SGLAU_28150.
  3-Oxopimeloyl-CoA <=> Glutaryl-CoA. 3-Oxopimeloyl-CoA + CoA <=> Glutaryl-CoA + Acetyl-CoA (R05586, EC 2.3.1.16). Catalysed by acetyl-CoA acyltransferase: SGLAU_05290, SGLAU_25780.
  Biotin <=> Biotinyl-5'-AMP. ATP + Biotin <=> Diphosphate + Biotinyl-5'-AMP (R01074, EC 6.3.4.15). Catalysed by BirA family transcriptional regulator, biotin operon repressor / biotin---[acetyl-CoA-carboxylase] ligase: SGLAU_21240.
  Biotinyl-5'-AMP <=> Holo-[carboxylase]. Biotinyl-5'-AMP + Apo-[carboxylase] <=> AMP + Holo-[carboxylase] (R05145, EC 6.3.4.15). Catalysed by BirA family transcriptional regulator, biotin operon repressor / biotin---[acetyl-CoA-carboxylase] ligase: SGLAU_21240.
  Urea <=> HCO3-. Urea + 2 H2O <=> HCO3- + 2 Ammonia (R13420, EC 3.5.1.5). Catalysed by urease subunit alpha: ureC2 (SGLAU_04935), ureC1 (SGLAU_23740), SGLAU_32110; urease subunit beta: SGLAU_04940; urease subunit gamma: ureA (SGLAU_04945); urease subunit gamma/beta: ureAB (SGLAU_23735), SGLAU_32105.
  HCO3- <=> CO2. HCO3- + H+ <=> CO2 + H2O (R10092, EC 4.2.1.1). Catalysed by carbonic anhydrase: mtcA2 (SGLAU_00480), SGLAU_09515, SGLAU_18505, SGLAU_25950, SGLAU_30420.
  ADP-glucose <=> alpha-Maltose 1-phosphate. ADP-glucose + D-Glucose 1-phosphate <=> ADP + alpha-Maltose 1-phosphate (R11530, EC 2.4.1.342). Catalysed by alpha-maltose-1-phosphate synthase: glgA (SGLAU_29155).
  alpha-Maltose 1-phosphate <=> Amylose. alpha-Maltose 1-phosphate + Amylose(n) <=> Orthophosphate + Amylose(n+2) (R09994, EC 2.4.99.16). Catalysed by starch synthase (maltosyl-transferring): glgE2 (SGLAU_02530), glgE1 (SGLAU_23370).
  Starch <=> Dextrin. Starch <=> Dextrin + Maltose (R02112, EC 3.2.1.1). Catalysed by alpha-amylase: gacE2 (SGLAU_00940), amy (SGLAU_10130), SGLAU_25410; maltose alpha-D-glucosyltransferase / alpha-amylase: treS1 (SGLAU_02535), treS2 (SGLAU_23365).
  Maltodextrin <=> Maltose. Maltodextrin + H2O <=> Maltose (R11262, EC 3.2.1.1). Catalysed by alpha-amylase: gacE2, amy, SGLAU_25410; maltose alpha-D-glucosyltransferase / alpha-amylase: treS1, treS2.
  Maltose <=> D-Glucose. Maltose + H2O <=> 2 D-Glucose (R00028, EC 3.2.1.20). Catalysed by alpha-glucosidase: gacE1, SGLAU_02270, SGLAU_05580, SGLAU_08685, SGLAU_10135, SGLAU_17780.
  Maltose <=> alpha,alpha-Trehalose (R01557, EC 5.4.99.16). Catalysed by maltose alpha-D-glucosyltransferase / alpha-amylase: treS1, treS2.
  Maltose <=> D-Glucose. Amylose + n D-Glucose <=> n Maltose (R05196, EC 2.4.1.25). Catalysed by 4-alpha-glucanotransferase: gacQ, SGLAU_12145.
  Maltose <=> alpha-Maltose 1-phosphate. ATP + Maltose <=> ADP + alpha-Maltose 1-phosphate (R09945, EC 2.7.1.175). Catalysed by maltokinase: SGLAU_02540, SGLAU_07025, SGLAU_23360.
  S-Adenosyl-L-homocysteine <=> S-Inosyl-L-homocysteine. S-Adenosyl-L-homocysteine + H2O <=> S-Inosyl-L-homocysteine + Ammonia (R00193, EC 3.5.4.28). Catalysed by 5-methylthioadenosine/S-adenosylhomocysteine deaminase: SGLAU_08965.
  4a-Hydroxytetrahydrobiopterin <=> Dihydrobiopterin. 4a-Hydroxytetrahydrobiopterin <=> Dihydrobiopterin + H2O (R04734, EC 4.2.1.96). Catalysed by 4a-hydroxytetrahydrobiopterin dehydratase: SGLAU_27565.
  L-Ornithine <=> L-Proline. L-Ornithine <=> L-Proline + Ammonia (R00671, EC 4.3.1.12). Catalysed by arginine dihydrolase / ornithine cyclodeaminase: SGLAU_04885.
  Naringenin <=> Naringenin 7-O-beta-D-glucoside. Naringenin 7-O-beta-D-glucoside + H2O <=> Naringenin + beta-D-Glucose (R13081, EC 3.2.1.21). Catalysed by beta-glucosidase: SGLAU_24455, SGLAU_26655; beta-glucosidase: SGLAU_11525, SGLAU_12770, bglA, SGLAU_30550, SGLAU_30635.
  Tyramine <=> 4-Hydroxyphenylacetaldehyde. Tyramine + H2O + Oxygen <=> 4-Hydroxyphenylacetaldehyde + Ammonia + Hydrogen peroxide (R02382, EC 1.4.3.21, 1.4.3.4). Catalysed by monoamine oxidase: SGLAU_30855; primary-amine oxidase: SGLAU_26165.
  L-2,4-Diaminobutanoate <=> 1,3-Diaminopropane. L-2,4-Diaminobutanoate <=> 1,3-Diaminopropane + CO2 (R07650, EC 4.1.1.86). Catalysed by L-2,4-diaminobutyrate decarboxylase: SGLAU_09130, SGLAU_12690.
  1,3-Diaminopropane <=> 3-Aminopropanal. 1,3-Diaminopropane + Oxygen + H2O <=> 3-Aminopropanal + Ammonia + Hydrogen peroxide (R03139, EC 1.4.3.21). Catalysed by primary-amine oxidase: SGLAU_26165.
  Ectoine <=> 5-Hydroxyectoine. Ectoine + 2-Oxoglutarate + Oxygen <=> 5-Hydroxyectoine + Succinate + CO2 (R08050, EC 1.14.11.55). Catalysed by ectoine hydroxylase: ectD (SGLAU_08340).
  (S)-4-Hydroxymandelonitrile <=> Dhurrin. Dhurrin + H2O <=> (S)-4-Hydroxymandelonitrile + beta-D-Glucose (R10035, EC 3.2.1.21). Catalysed by beta-glucosidase: SGLAU_24455, SGLAU_26655; beta-glucosidase: SGLAU_11525, SGLAU_12770, bglA, SGLAU_30550, SGLAU_30635.
  N-Acylsphingosine <=> Glucosylceramide. Glucosylceramide + H2O <=> D-Glucose + N-Acylsphingosine (R01498, EC 3.2.1.45). Catalysed by glucosylceramidase: SGLAU_31640.
  Reduced FMN <=> FMN. Reduced FMN + NADP+ <=> FMN + NADPH + H+ (R05706, EC 1.5.1.38). Catalysed by FMN reductase: SGLAU_03060, SGLAU_19285, SGLAU_29585.
  Reduced FMN <=> Prenylated FMNH2. Dimethylallyl phosphate + Reduced FMN <=> Prenylated FMNH2 + Orthophosphate (R11225, EC 2.5.1.129). Catalysed by flavin prenyltransferase: SGLAU_19495.
  Formaldehyde <=> Formate. Formaldehyde + NAD+ + H2O <=> Formate + NADH + H+ (R00604, EC 1.2.1.46). Catalysed by glutathione-independent formaldehyde dehydrogenase: SGLAU_14670.
  S-(Hydroxymethyl)glutathione <=> S-Formylglutathione. S-(Hydroxymethyl)glutathione + NAD+ <=> S-Formylglutathione + NADH + H+ (R06983, EC 1.1.1.284). Catalysed by S-(hydroxymethyl)glutathione dehydrogenase / alcohol dehydrogenase: SGLAU_07475.
  (GalNAc)2 (GlcA)1 (S)2 <=> DWA-2. G12336 + H2O <=> DWA-2 + N-Acetylgalactosamine 4-sulfate (R07825, EC 3.2.1.35). Catalysed by hyaluronoglucosaminidase: SGLAU_12155.
  D-Galacturonate <=> D-Galactaro-1,5-lactone. D-Galacturonate + NAD+ <=> D-Galactaro-1,5-lactone + NADH + H+ (R10841, EC 1.1.1.203). Catalysed by uronate dehydrogenase: SGLAU_08500.
  Dopamine <=> 3,4-Dihydroxyphenylacetaldehyde. Dopamine + H2O + Oxygen <=> 3,4-Dihydroxyphenylacetaldehyde + Ammonia + Hydrogen peroxide (R04300, EC 1.4.3.21, 1.4.3.4). Catalysed by monoamine oxidase: SGLAU_30855; primary-amine oxidase: SGLAU_26165.
  3-Methoxytyramine <=> 3-Methoxy-4-hydroxyphenylacetaldehyde. 3-Methoxytyramine + H2O + Oxygen <=> 3-Methoxy-4-hydroxyphenylacetaldehyde + Hydrogen peroxide + Ammonia (R04890, EC 1.4.3.4). Catalysed by monoamine oxidase: SGLAU_30855.
  5-Oxoproline <=> L-Glutamate. ATP + 5-Oxoproline + 2 H2O <=> ADP + Orthophosphate + L-Glutamate (R00251, EC 3.5.2.9). Catalysed by 5-oxoprolinase (ATP-hydrolysing) subunit A: SGLAU_05655.
  dTDP-L-dihydrostreptose <=> O-(1->4)-alpha-L-Dihydrostreptosyl-streptidine 6-phosphate. dTDP-L-dihydrostreptose + Streptidine 6-phosphate <=> dTDP + O-(1->4)-alpha-L-Dihydrostreptosyl-streptidine 6-phosphate (R04222, EC 2.4.2.27). Catalysed by dTDP-dihydrostreptose-streptidine-6-phosphate dihydrostreptosyltransferase: strH (SGLAU_01145).
  Streptomycin 6-phosphate <=> Streptomycin. ATP + Streptomycin <=> ADP + Streptomycin 6-phosphate (R02225, EC 2.7.1.72). Catalysed by streptomycin 6-kinase: sph (SGLAU_01165).
  Streptomycin 6-phosphate <=> Streptomycin. Streptomycin 6-phosphate + H2O <=> Streptomycin + Orthophosphate (R02228, EC 3.1.3.39). Catalysed by streptomycin-6-phosphatase: strK (SGLAU_01170).
  Propanoate <=> Propanoyl-CoA. ATP + Propanoate + CoA <=> AMP + Diphosphate + Propanoyl-CoA (R00925, EC 6.2.1.1). Catalysed by acetyl-CoA synthetase: acsA, SGLAU_26630.
  Propanoate <=> Propanoyl phosphate. ATP + Propanoate <=> ADP + Propanoyl phosphate (R01353, EC 2.7.2.1). Catalysed by acetate kinase: ackA.
  D-Tagatose 6-phosphate <=> D-Tagatose 1,6-bisphosphate. D-Tagatose 6-phosphate + ATP <=> D-Tagatose 1,6-bisphosphate + ADP (R03236, EC 2.7.1.11). Catalysed by ATP-dependent phosphofructokinase / diphosphate-dependent phosphofructokinase: pfkA3, pfkA2.
  myo-Inositol 4-phosphate <=> myo-Inositol. myo-Inositol 4-phosphate + H2O <=> myo-Inositol + Orthophosphate (R01186, EC 3.1.3.25). Catalysed by myo-inositol-1(or 4)-monophosphatase: SGLAU_25230, SGLAU_27615.
  Glycerone <=> Glycerone phosphate. Phosphoenolpyruvate + Glycerone <=> Pyruvate + Glycerone phosphate (R01012, EC 2.7.1.121). Catalysed by phosphoenolpyruvate---glycerone phosphotransferase subunit DhaK: SGLAU_03155; phosphoenolpyruvate---glycerone phosphotransferase subunit DhaL: SGLAU_03160; phosphoenolpyruvate---glycerone phosphotransferase subunit DhaM: SGLAU_03165.
  Agmatine <=> N-Carbamoylputrescine. Agmatine + H2O <=> N-Carbamoylputrescine + Ammonia (R01416, EC 3.5.3.12). Catalysed by agmatine deiminase: aguA1 (SGLAU_23745).
  4-Aminobutyraldehyde <=> 4-Aminobutanoate. 4-Aminobutyraldehyde + NADP+ + H2O <=> 4-Aminobutanoate + NADPH + H+ (R01986, EC 1.2.1.3). Catalysed by aldehyde dehydrogenase (NAD+): dhaS, SGLAU_18730, SGLAU_21165.
  4-Aminobutyraldehyde <=> 4-Aminobutanoate. 4-Aminobutyraldehyde + NAD+ + H2O <=> 4-Aminobutanoate + NADH + H+ (R02549, EC 1.2.1.3). Catalysed by aldehyde dehydrogenase (NAD+): dhaS, SGLAU_18730, SGLAU_21165.
  N-Methylputrescine <=> 1-Methylpyrrolinium. N-Methylputrescine + Oxygen + H+ <=> 1-Methylpyrrolinium + Hydrogen peroxide + Ammonia (R04027, EC 1.4.3.21). Catalysed by primary-amine oxidase: SGLAU_26165.
  Putrescine <=> N-Acetylputrescine. Acetyl-CoA + Putrescine <=> CoA + N-Acetylputrescine (R01154, EC 2.3.1.57). Catalysed by diamine N-acetyltransferase: SGLAU_15485.
  Putrescine <=> 4-Aminobutyraldehyde. Putrescine + 2-Oxoglutarate <=> 4-Aminobutyraldehyde + L-Glutamate (R01155, EC 2.6.1.82). Catalysed by putrescine aminotransferase: SGLAU_31470.
  L-Noradrenaline <=> 3,4-Dihydroxymandelaldehyde. L-Noradrenaline + H2O + Oxygen <=> 3,4-Dihydroxymandelaldehyde + Ammonia + Hydrogen peroxide (R02532, EC 1.4.3.4). Catalysed by monoamine oxidase: SGLAU_30855.
  3,4-Dihydroxymandelaldehyde <=> L-Adrenaline. L-Adrenaline + H2O + Oxygen <=> 3,4-Dihydroxymandelaldehyde + Methylamine + Hydrogen peroxide (R02919, EC 1.4.3.4). Catalysed by monoamine oxidase: SGLAU_30855.
  L-Metanephrine <=> 3-Methoxy-4-hydroxyphenylglycolaldehyde. L-Metanephrine + H2O + Oxygen <=> 3-Methoxy-4-hydroxyphenylglycolaldehyde + Hydrogen peroxide + Methylamine (R04894, EC 1.4.3.4). Catalysed by monoamine oxidase: SGLAU_30855.
  3,4-Dihydroxymandelaldehyde <=> 3,4-Dihydroxyphenylethyleneglycol. 3,4-Dihydroxyphenylethyleneglycol + NAD+ <=> 3,4-Dihydroxymandelaldehyde + NADH + H+ (R04880, EC 1.1.1.1). Catalysed by S-(hydroxymethyl)glutathione dehydrogenase / alcohol dehydrogenase: SGLAU_07475.
  L-Normetanephrine <=> 3-Methoxy-4-hydroxyphenylglycolaldehyde. L-Normetanephrine + H2O + Oxygen <=> 3-Methoxy-4-hydroxyphenylglycolaldehyde + Ammonia + Hydrogen peroxide (R04893, EC 1.4.3.4). Catalysed by monoamine oxidase: SGLAU_30855.
  Creatinine <=> N-Methylhydantoin. Creatinine + H2O <=> N-Methylhydantoin + Ammonia (R02922, EC 3.5.4.21). Catalysed by cytosine/creatinine deaminase: SGLAU_19930.
  L-Glutamate 5-semialdehyde <=> L-Glutamate. L-Glutamate 5-semialdehyde + NAD+ + H2O <=> L-Glutamate + NADH + H+ (R00245, EC 1.2.1.88). Catalysed by 1-pyrroline-5-carboxylate dehydrogenase: SGLAU_23705.
  Arabinan <=> L-Arabinose. Arabinan + H2O <=> Arabinan + L-Arabinose (R01762, EC 3.2.1.55). Catalysed by alpha-L-arabinofuranosidase: abfA (SGLAU_11140).
  Lactose <=> alpha-D-Glucose + D-Galactose. Lactose + H2O <=> alpha-D-Glucose + D-Galactose (R01678, EC 3.2.1.23). Catalysed by beta-galactosidase: SGLAU_27155.
  Raffinose <=> Sucrose. Raffinose + H2O <=> D-Galactose + Sucrose (R01103, EC 3.2.1.22). Catalysed by alpha-galactosidase: SGLAU_26945, SGLAU_28330.
  Melibiose <=> D-Glucose. Melibiose + H2O <=> D-Galactose + D-Glucose (R01101, EC 3.2.1.22). Catalysed by alpha-galactosidase: SGLAU_26945, SGLAU_28330.
  D-Gal alpha 1->6D-Gal alpha 1->6D-Glucose <=> D-Galactose. D-Gal alpha 1->6D-Gal alpha 1->6D-Glucose + H2O <=> D-Galactose + Melibiose (R05549, EC 3.2.1.22). Catalysed by alpha-galactosidase: SGLAU_26945, SGLAU_28330.
  Raffinose <=> Stachyose. Stachyose + H2O <=> Raffinose + D-Galactose (R03634, EC 3.2.1.22). Catalysed by alpha-galactosidase: SGLAU_26945, SGLAU_28330.
  sn-Glycerol 3-phosphate <=> Glycerol. sn-Glycerol 3-phosphate + H2O <=> Glycerol + Orthophosphate (R00841, EC 3.1.3.21). Catalysed by glycerol-1-phosphatase: SGLAU_07900.
  sn-Glycerol 3-phosphate <=> Glycerone phosphate. sn-Glycerol 3-phosphate + NAD+ <=> Glycerone phosphate + NADH + H+ (R00842, EC 1.1.1.94). Catalysed by glycerol-3-phosphate dehydrogenase (NAD(P)+): gpsA (SGLAU_23945).
  sn-Glycerol 3-phosphate <=> Glycerone phosphate. sn-Glycerol 3-phosphate + NADP+ <=> Glycerone phosphate + NADPH + H+ (R00844, EC 1.1.1.94). Catalysed by glycerol-3-phosphate dehydrogenase (NAD(P)+): gpsA.
  sn-Glycerol 3-phosphate <=> Glycerol. ATP + Glycerol <=> ADP + sn-Glycerol 3-phosphate (R00847, EC 2.7.1.30). Catalysed by glycerol kinase: glpK1 (SGLAU_06880).
  sn-Glycerol 3-phosphate <=> Glycerone phosphate. sn-Glycerol 3-phosphate + FAD <=> Glycerone phosphate + FADH2 (R00848, EC 1.1.5.3). Catalysed by glycerol-3-phosphate dehydrogenase: SGLAU_06885, glpD2 (SGLAU_20510), SGLAU_28775.
  1,2-Diacyl-sn-glycerol <=> Phosphatidate. ATP + 1,2-Diacyl-sn-glycerol <=> ADP + Phosphatidate (R02240, EC 2.7.1.107). Catalysed by diacylglycerol kinase (ATP): SGLAU_06730.
  N-Acetyl-D-glucosamine 6-phosphate <=> D-Glucosamine 6-phosphate. N-Acetyl-D-glucosamine 6-phosphate + H2O <=> D-Glucosamine 6-phosphate + Acetate (R02059, EC 3.5.1.25). Catalysed by N-acetylglucosamine-6-phosphate deacetylase: SGLAU_15460.
  N-Acetyl-D-glucosamine 6-phosphate <=> N-Acetylmuramic acid 6-phosphate. (R)-Lactate + N-Acetyl-D-glucosamine 6-phosphate <=> N-Acetylmuramic acid 6-phosphate + H2O (R08555, EC 4.2.1.126). Catalysed by N-acetylmuramic acid 6-phosphate etherase: murQ (SGLAU_15385).
  cis-4-Hydroxy-D-proline <=> 1-Pyrroline-4-hydroxy-2-carboxylate. cis-4-Hydroxy-D-proline + Oxygen <=> 1-Pyrroline-4-hydroxy-2-carboxylate + Hydrogen peroxide (R04221, EC 1.4.3.3). Catalysed by D-amino-acid oxidase: SGLAU_28175.
  1-Aminocyclopropane-1-carboxylate <=> 2-Oxobutanoate. 1-Aminocyclopropane-1-carboxylate + H2O <=> 2-Oxobutanoate + Ammonia (R00997, EC 3.5.99.7). Catalysed by 1-aminocyclopropane-1-carboxylate deaminase: SGLAU_22590.
  Phytic acid <=> D-myo-Inositol 1,2,4,5,6-pentakisphosphate. Phytic acid + H2O <=> D-myo-Inositol 1,2,4,5,6-pentakisphosphate + Orthophosphate (R03371, EC 3.1.3.8). Catalysed by 3-phytase: SGLAU_29110, SGLAU_30440.
  Lactosylceramide <=> Globotriaosylceramide. H2O + Globotriaosylceramide <=> D-Galactose + Lactosylceramide (R05961, EC 3.2.1.22). Catalysed by alpha-galactosidase: SGLAU_26945, SGLAU_28330.
  Globotriaosylceramide <=> Globoside. H2O + Globoside <=> N-Acetyl-D-galactosamine + Globotriaosylceramide (R05963, EC 3.2.1.52). Catalysed by hexosaminidase: SGLAU_12710, SGLAU_13330, SGLAU_20920.
  GM3 <=> GM2. GM2 + H2O <=> GM3 + N-Acetyl-D-galactosamine (R06004, EC 3.2.1.52). Catalysed by hexosaminidase: SGLAU_12710, SGLAU_13330, SGLAU_20920.
  Pectate <=> 4-(4-Deoxy-alpha-D-gluc-4-enuronosyl)-D-galacturonate. Pectate <=> 4-(4-Deoxy-alpha-D-gluc-4-enuronosyl)-D-galacturonate + Pectate (R02361, EC 4.2.2.2). Catalysed by pectate lyase: SGLAU_08420, SGLAU_30580; pectate lyase: SGLAU_04075, SGLAU_08405.
  CDP-diacylglycerol <=> Phosphatidylglycerophosphate. CDP-diacylglycerol + sn-Glycerol 3-phosphate <=> CMP + Phosphatidylglycerophosphate (R01801, EC 2.7.8.5). Catalysed by CDP-diacylglycerol---glycerol-3-phosphate 3-phosphatidyltransferase: SGLAU_06165, SGLAU_24790.
  CDP-diacylglycerol + Phosphatidylglycerol <=> Cardiolipin. Phosphatidylglycerol + CDP-diacylglycerol <=> Cardiolipin + CMP (R02030, EC 2.7.8.41). Catalysed by cardiolipin synthase (CMP-forming): SGLAU_05540.
  Cardiolipin <=> Phosphatidylglycerol. 2 Phosphatidylglycerol <=> Cardiolipin + Glycerol (R07390, EC 2.7.8.-). Catalysed by cardiolipin synthase A/B: SGLAU_31300.
  D-Glucose 6-phosphate <=> D-Glucose. ATP + D-Glucose <=> ADP + D-Glucose 6-phosphate (R00299, EC 2.7.1.2). Catalysed by glucokinase: SGLAU_00215, SGLAU_03915, glkA, SGLAU_15455, SGLAU_26900.
  D-Glucose 6-phosphate <=> D-Fructose 6-phosphate (R00771, EC 5.3.1.9). Catalysed by glucose-6-phosphate isomerase: pgi2, pgi1.
  D-Glucose 6-phosphate <=> 1D-myo-Inositol 3-phosphate (R07324, EC 5.5.1.4). Catalysed by myo-inositol-1-phosphate synthase: SGLAU_16935, SGLAU_27685.
  D-Ornithine <=> 5-Amino-2-oxopentanoic acid. D-Ornithine + H2O + Oxygen <=> 5-Amino-2-oxopentanoic acid + Ammonia + Hydrogen peroxide (R02457, EC 1.4.3.3). Catalysed by D-amino-acid oxidase: SGLAU_28175.
  D-Ornithine <=> D-Arginine. D-Arginine + H2O <=> D-Ornithine + Urea (R02458, EC 3.5.3.10). Catalysed by guanidinobutyrase / D-arginase: gbh (SGLAU_12625).
  Lactosylceramide <=> Glucosylceramide. Lactosylceramide + H2O <=> Glucosylceramide + D-Galactose (R03355, EC 3.2.1.23). Catalysed by beta-galactosidase: SGLAU_27155.
  Lactosylceramide sulfate <=> Gangliotriaosylceramide-II3 sulfate. Gangliotriaosylceramide-II3 sulfate + H2O <=> Lactosylceramide sulfate + N-Acetyl-D-galactosamine (R12963, EC 3.2.1.52). Catalysed by hexosaminidase: SGLAU_12710, SGLAU_13330, SGLAU_20920.
  Glutathione <=> Cys-Gly. Glutathione + H2O <=> Cys-Gly + L-Glutamate (R00494, EC 3.4.19.13). Catalysed by gamma-glutamyltranspeptidase / glutathione hydrolase: SGLAU_27045, ggt1 (SGLAU_27110).
  Cys-Gly <=> Glycine + L-Cysteine. Cys-Gly + H2O <=> L-Cysteine + Glycine (R00899, EC 3.4.11.1, 3.4.11.2). Catalysed by leucyl aminopeptidase: pepA (SGLAU_09945); aminopeptidase N: SGLAU_09135, pepN1 (SGLAU_12040), pepN2 (SGLAU_12100).
  Glutathione <=> (5-L-Glutamyl)-L-amino acid. Glutathione + L-Amino acid <=> Cys-Gly + (5-L-Glutamyl)-L-amino acid (R01262, EC 2.3.2.2). Catalysed by gamma-glutamyltranspeptidase / glutathione hydrolase: SGLAU_27045, ggt1.
  R-S-Glutathione <=> R-S-Cysteinylglycine. R-S-Glutathione + H2O <=> R-S-Cysteinylglycine + L-Glutamate (R03916, EC 2.3.2.2). Catalysed by gamma-glutamyltranspeptidase / glutathione hydrolase: SGLAU_27045, ggt1.
  R-S-Cysteinylglycine <=> S-Substituted L-cysteine. R-S-Cysteinylglycine + H2O <=> S-Substituted L-cysteine + Glycine (R04951, EC 3.4.11.1, 3.4.11.2). Catalysed by leucyl aminopeptidase: pepA; aminopeptidase N: SGLAU_09135, pepN1, pepN2.
  Glutathione disulfide <=> Glutathione. Hydrogen peroxide + 2 Glutathione <=> Glutathione disulfide + 2 H2O (R00274, EC 1.11.1.9). Catalysed by glutathione peroxidase: SGLAU_14815.
  L-Fuculose 1-phosphate <=> Glycerone phosphate. L-Fuculose 1-phosphate <=> Glycerone phosphate + (S)-Lactaldehyde (R02262, EC 4.1.2.17). Catalysed by L-fuculose-phosphate aldolase: SGLAU_00555, SGLAU_08210.
  L-Fucose <=> L-Fucono-1,5-lactone. L-Fucose + NAD+ <=> L-Fucono-1,5-lactone + NADH + H+ (R08926, EC 1.1.1.122). Catalysed by D-threo-aldose 1-dehydrogenase: SGLAU_29185.
  Nitroalkane <=> Nitrite. Ethylnitronate + Oxygen + Reduced FMN <=> Acetaldehyde + Nitrite + FMN + H2O (R00025, EC 1.13.12.16). Catalysed by nitronate monooxygenase: SGLAU_04610, SGLAU_11625, SGLAU_32095.
  4-Hydroxy-2-oxoglutarate <=> Glyoxylate. 4-Hydroxy-2-oxoglutarate <=> Pyruvate + Glyoxylate (R00470, EC 4.1.3.42). Catalysed by 2-dehydro-3-deoxyphosphogluconate aldolase / (4S)-4-hydroxy-2-oxoglutarate aldolase: SGLAU_10530.
  L-Asparagine <=> L-Aspartate. ATP + L-Aspartate + L-Glutamine + H2O <=> AMP + Diphosphate + L-Asparagine + L-Glutamate (R00578, EC 6.3.5.4). Catalysed by asparagine synthase (glutamine-hydrolysing): SGLAU_00905, SGLAU_01620, asnB (SGLAU_04420), SGLAU_25370, SGLAU_31045.
  ITP <=> IMP. ITP + H2O <=> IMP + Diphosphate (R00720, EC 3.6.1.66). Catalysed by XTP/dITP diphosphohydrolase: SGLAU_13130.
  ITP <=> IDP. ATP + IDP <=> ADP + ITP (R00722, EC 2.7.4.6). Catalysed by nucleoside-diphosphate kinase: ndk.
  Ethanol <=> Acetaldehyde. Ethanol + NADP+ <=> Acetaldehyde + NADPH + H+ (R00746, EC 1.1.1.2). Catalysed by alcohol dehydrogenase (NADP+): adhc1 (SGLAU_21300).
  Ethanol <=> Acetaldehyde. Ethanol + NAD+ <=> Acetaldehyde + NADH + H+ (R00754, EC 1.1.1.1). Catalysed by S-(hydroxymethyl)glutathione dehydrogenase / alcohol dehydrogenase: SGLAU_07475.
  Mannitol <=> D-Fructose. Mannitol + NAD+ <=> D-Fructose + NADH + H+ (R00868, EC 1.1.1.67). Catalysed by mannitol 2-dehydrogenase: SGLAU_27630.
  Dolichyl phosphate D-mannose <=> GDP-mannose + Dolichyl phosphate. GDP-mannose + Dolichyl phosphate <=> GDP + Dolichyl phosphate D-mannose (R01009, EC 2.4.1.83). Catalysed by dolichol-phosphate mannosyltransferase: SGLAU_05720, dpm (SGLAU_21395), SGLAU_32165.
